A KEGG organism pathway
Organism: Salmonella enterica subsp. enterica serovar Enteritidis OLF-SE1-1019-1 (Prokaryotes > Bacteria > Enterobacteria > Salmonella)
Projected from a reference pathway through KEGG orthologs, so not all of it need apply to this organism.

Reaction sequence 1:
1. L-Glutamate => gamma-L-Glutamyl-L-cysteine. ATP + L-Glutamate + L-Cysteine <=> ADP + Orthophosphate + gamma-L-Glutamyl-L-cysteine (R00894, EC 6.3.2.2). Catalysed by glutamate---cysteine ligase: IY59_14110; glutamate---cysteine ligase / carboxylate-amine ligase: IY59_02880.
2. gamma-L-Glutamyl-L-cysteine => Glutathione. ATP + gamma-L-Glutamyl-L-cysteine + Glycine <=> ADP + Orthophosphate + Glutathione (R00497, EC 6.3.2.3). Catalysed by glutathione synthase: IY59_15540.

Further reactions:
* 5-Oxoproline => L-Glutamate. ATP + 5-Oxoproline + 2 H2O <=> ADP + Orthophosphate + L-Glutamate (R00251, EC 3.5.2.9). Catalysed by 5-oxoprolinase (ATP-hydrolysing) subunit A: IY59_03545; 5-oxoprolinase (ATP-hydrolysing) subunit B: IY59_03535; 5-oxoprolinase (ATP-hydrolysing) subunit C: IY59_03540.
* NADPH + Glutathione disulfide => NADP+ + Glutathione. 2 Glutathione + NADP+ <=> Glutathione disulfide + NADPH + H+ (R00115, EC 1.8.1.7). Catalysed by glutathione reductase (NADPH): IY59_18080.
* Glutathione => Glutathione disulfide. Hydrogen peroxide + 2 Glutathione <=> Glutathione disulfide + 2 H2O (R00274, EC 1.11.1.9). Catalysed by glutathione peroxidase: btuE (IY59_09015).
* Glutathione => Cys-Gly + L-Glutamate. Glutathione + H2O <=> Cys-Gly + L-Glutamate (R00494, EC 3.4.19.13). Catalysed by gamma-glutamyltranspeptidase / glutathione hydrolase: ggt (IY59_17850).
* Cys-Gly => Glycine + L-Cysteine. Cys-Gly + H2O <=> L-Cysteine + Glycine (R00899, EC 3.4.11.1, 3.4.11.2, 3.4.11.23, 3.4.13.-). Catalysed by leucyl aminopeptidase: IY59_22385; aminopeptidase N: pepN (IY59_04845); dipeptidase D: IY59_01555; PepB aminopeptidase: IY59_13100.
* Glutathione + L-Amino acid => (5-L-Glutamyl)-L-amino acid + Cys-Gly. Glutathione + L-Amino acid <=> Cys-Gly + (5-L-Glutamyl)-L-amino acid (R01262, EC 2.3.2.2). Catalysed by gamma-glutamyltranspeptidase / glutathione hydrolase: ggt.
* Spermidine + Glutathione => Glutathionylspermidine. ATP + Glutathione + Spermidine <=> ADP + Orthophosphate + Glutathionylspermidine (R01917, EC 6.3.1.8). Catalysed by glutathionylspermidine amidase/synthetase: IY59_15770.
* Glutathionylspermidine => Spermidine + Glutathione. Glutathionylspermidine + H2O <=> Glutathione + Spermidine (R01918, EC 3.5.1.78). Catalysed by glutathionylspermidine amidase/synthetase: IY59_15770.
* RX + Glutathione => R-S-Glutathione. RX + Glutathione <=> Halide + R-S-Glutathione (R03522, EC 2.5.1.18). Catalysed by glutathione S-transferase: IY59_04260, IY59_08460, IY59_12115, IY59_21380.
* R-S-Glutathione => R-S-Cysteinylglycine + L-Glutamate. R-S-Glutathione + H2O <=> R-S-Cysteinylglycine + L-Glutamate (R03916, EC 2.3.2.2). Catalysed by gamma-glutamyltranspeptidase / glutathione hydrolase: ggt.
* R-S-Cysteinylglycine => S-Substituted L-cysteine + Glycine. R-S-Cysteinylglycine + H2O <=> S-Substituted L-cysteine + Glycine (R04951, EC 3.4.11.1, 3.4.11.2, 3.4.11.23, 3.4.13.-). Catalysed by leucyl aminopeptidase: IY59_22385; aminopeptidase N: pepN; dipeptidase D: IY59_01555; PepB aminopeptidase: IY59_13100.
* NADP+ => NADPH. Isocitrate + NADP+ <=> 2-Oxoglutarate + CO2 + NADPH + H+ (R00267, EC 1.1.1.42). Catalysed by isocitrate dehydrogenase: IY59_09640.
* NADP+ => NADPH. 6-Phospho-D-gluconate + NADP+ <=> D-Ribulose 5-phosphate + CO2 + NADPH + H+ (R01528, EC 1.1.1.44). Catalysed by 6-phosphogluconate dehydrogenase: IY59_10790.
* NADP+ => NADPH. beta-D-Glucose 6-phosphate + NADP+ <=> D-Glucono-1,5-lactone 6-phosphate + NADPH + H+ (R02736, EC 1.1.1.363, 1.1.1.49). Catalysed by glucose-6-phosphate 1-dehydrogenase: IY59_05885.
* L-Ornithine => Putrescine. L-Ornithine <=> Putrescine + CO2 (R00670, EC 4.1.1.17). Catalysed by ornithine decarboxylase: IY59_03475, IY59_15635.
* Putrescine => Spermidine. S-Adenosylmethioninamine + Putrescine <=> 5'-Methylthioadenosine + Spermidine (R01920, EC 2.5.1.16). Catalysed by spermidine synthase: IY59_00875.
* Cadaverine => Aminopropylcadaverine. S-Adenosylmethioninamine + Cadaverine <=> 5'-Methylthioadenosine + Aminopropylcadaverine (R08359, EC 2.5.1.16). Catalysed by spermidine synthase: IY59_00875.

Compounds on the reference map, across all species:
NADPH; NADP+; Acetyl-CoA; L-Glutamate; Glycine; Glutathione; Ascorbate; L-Ornithine; L-Cysteine; Glutathione disulfide; Putrescine; L-Amino acid; Spermidine; gamma-L-Glutamyl-L-cysteine; Spermine; RX; Cys-Gly; Cadaverine; 5-Oxoproline; Trypanothione; R-S-Glutathione; Trypanothione disulfide; Bis-gamma-glutamylcystine; (5-L-Glutamyl)-L-amino acid; Dehydroascorbate; S-Substituted L-cysteine; S-Substituted N-acetyl-L-cysteine; R-S-Cysteinylglycine; Glutathionylspermidine; Glutathionylspermine; Bis(glutathionyl)spermine; Bis(glutathionyl)spermine disulfide; Aminopropylcadaverine; Glutathionylaminopropylcadaverine; Homotrypanothione; Homotrypanothione disulfide; Tryparedoxin; Tryparedoxin disulfide

Name of this pathway: Glutathione metabolism - Salmonella enterica subsp. enterica serovar Enteritidis OLF-SE1-1019-1
KEGG pathway senl00480
Class: Metabolism > Metabolism of other amino acids

Modules complete in this genome:
* Glutathione biosynthesis, glutamate => glutathione (M00118)

Related pathways:
* Arginine biosynthesis; Alanine, aspartate and glutamate metabolism; Cysteine and methionine metabolism; Taurine and hypotaurine metabolism; Cyanoamino acid metabolism
